workspaceWorkingMsiModel25Aug (franciscozorrilla/Chalmers-iGEM2018): Propanoate metabolism
Organism: an organism or community that the file does not name
10 reactions.

1. HMR_3212, EC 1.3.99.3
   m01802c + m02774c ⇌ m01265m + m01803c

2. HMR_4105, EC 4.1.1.9
   m02444c → m01261c + m01596c

3. HMR_4331, EC 6.2.1.1, 6.2.1.17
   m01334c + m02774c ⇌ m01597c + m02775c

4. HMR_0153, EC 3.1.2.2, 6.2.1.1, 6.2.1.17
   m01334c + m02759c + m02774c ⇌ m01371c + m01597c + m02772c

5. HMR_4459, EC 6.2.1.1, 6.2.1.17
   m01371c + m02772c ⇌ m02759c + m02775c

6. HMR_4282, EC 1.2.1.18, 1.2.1.27
   m00900m + m01597c + m02552c → m01261c + m01596c + m02039c + m02553c

7. 3-Oxopropionyl Coenzyme A:NAD+ Oxidoreductase
   m02039c + m02444c + m02555c → m02040c + m02554c + m03168m

8. HMR_4741, EC 3.1.2.4
   m00799m + m02040c → m01597c + m02142m

9. HMR_4497, EC 1.1.1.59
   m02142m + m02552c → m00900m + m02039c + m02553c

10. HMR 9804, EC 1.1.1.-
   m02039c + m02555c + m03168m ⇌ m00799m + m02554c